A KEGG organism pathway
Organism: Pseudomonas putida DLL-E4 (Prokaryotes > Bacteria > other Gammaproteobacteria > Pseudomonas)
The steps and any description are KEGG's general ones. This genome's genes are matched to them by orthology.

Genes:
- DW66_2006: transcription-repair coupling factor [K03723; EC 5.6.2.4]
- DW66_0493: excinuclease ABC subunit A [K03701]
- DW66_3107: excinuclease ABC subunit A [K03701]
- DW66_1849: excinuclease ABC subunit B [K03702]
- DW66_3941: excinuclease ABC subunit C [K03703]
- DW66_5773: DNA-dependent helicase II [K03657; EC 5.6.2.4]
- DW66_0098: DNA polymerase I [K02335; EC 2.7.7.7]
- DW66_4104: NAD-dependent DNA ligase LigA [K01972; EC 6.5.1.2]
- DW66_5200: NAD-dependent DNA ligase LigB [K01972; EC 6.5.1.2]
- DW66_2766: DEAD/DEAH box helicase [K10844; EC 5.6.2.3]

The pathway described above: Nucleotide excision repair - Pseudomonas putida DLL-E4
KEGG pathway ppud03420
Class: Genetic Information Processing > Replication and repair
